One subsystem of ecModel (SysBioChalmers/EnzymeConstrained_humanModels), a genome-scale metabolic model of Homo sapiens: 342 reactions and 22 genes (part 1 of 2).

1. (arm)
   CMP-N-acetylneuraminate + l2fn2m2masn => pmet_HMR_7335  (Golgi apparatus)
   Genes: ST3GAL4 or ST3GAL3

2. (No1)
   0.00047081 prot_Q11206 [extracellular] + pmet_HMR_7335 [Golgi apparatus] => CMP [Golgi apparatus] + H+ [Golgi apparatus] + keratan sulfate I biosynthesis, precursor 1 [Golgi apparatus]
   Genes: ST3GAL4

3. (arm)
   keratan sulfate I biosynthesis, precursor 1 + UDP-N-acetylglucosamine => pmet_HMR_7336  (Golgi apparatus)
   Genes: B3GNT7 or B3GNT2 or B4GAT1 or QTGAL or B3GNT4 or B3GNT8 or B3GNT3

4. (No1)
   0.00029869 prot_Q8NFL0 [extracellular] + pmet_HMR_7336 [Golgi apparatus] => H+ [Golgi apparatus] + keratan sulfate I biosynthesis, precursor 2 [Golgi apparatus] + UDP [Golgi apparatus]
   Genes: B3GNT7

5. (arm)
   keratan sulfate I biosynthesis, precursor 2 + UDP-galactose => pmet_HMR_7337  (Golgi apparatus)
   Genes: B4GALT1 or B4GALT2 or B4GALT5 or B4GALT3

6. (No1)
   5.4616e-08 prot_P15291 [extracellular] + pmet_HMR_7337 [Golgi apparatus] => H+ [Golgi apparatus] + keratan sulfate I biosynthesis, precursor 3 [Golgi apparatus] + UDP [Golgi apparatus]
   Genes: B4GALT1

7. (arm)
   keratan sulfate I biosynthesis, precursor 3 + UDP-N-acetylglucosamine => pmet_HMR_7338  (Golgi apparatus)
   Genes: B3GNT7 or B3GNT2 or B4GAT1 or QTGAL or B3GNT4 or B3GNT8 or B3GNT3

8. (No1)
   0.00029869 prot_Q8NFL0 [extracellular] + pmet_HMR_7338 [Golgi apparatus] => H+ [Golgi apparatus] + keratan sulfate I biosynthesis, precursor 4 [Golgi apparatus] + UDP [Golgi apparatus]
   Genes: B3GNT7

9. (arm)
   keratan sulfate I biosynthesis, precursor 4 + PAPS => pmet_HMR_7339  (Golgi apparatus)
   Genes: CHST5 or CHST4 or CHST2 or CHST6

10. (No1)
   0.00053419 prot_Q9GZS9 [extracellular] + pmet_HMR_7339 [Golgi apparatus] => H+ [Golgi apparatus] + keratan sulfate I biosynthesis, precursor 5 [Golgi apparatus] + PAP [Golgi apparatus]
   Genes: CHST5

11. (arm)
   keratan sulfate I biosynthesis, precursor 5 + UDP-galactose => pmet_HMR_7340  (Golgi apparatus)
   Genes: B4GALT1 or B4GALT2 or B4GALT5 or B4GALT3

12. (No1)
   5.4616e-08 prot_P15291 [extracellular] + pmet_HMR_7340 [Golgi apparatus] => H+ [Golgi apparatus] + keratan sulfate I biosynthesis, precursor 6 [Golgi apparatus] + UDP [Golgi apparatus]
   Genes: B4GALT1

13. (arm)
   keratan sulfate I biosynthesis, precursor 6 + UDP-N-acetylglucosamine => pmet_HMR_7341  (Golgi apparatus)
   Genes: B3GNT7 or B3GNT2 or B4GAT1 or QTGAL or B3GNT4 or B3GNT8 or B3GNT3

14. (No1)
   0.00029869 prot_Q8NFL0 [extracellular] + pmet_HMR_7341 [Golgi apparatus] => H+ [Golgi apparatus] + keratan sulfate I biosynthesis, precursor 7 [Golgi apparatus] + UDP [Golgi apparatus]
   Genes: B3GNT7

15. (arm)
   keratan sulfate I biosynthesis, precursor 7 + PAPS => pmet_HMR_7342  (Golgi apparatus)
   Genes: CHST5 or CHST4 or CHST2 or CHST6

16. (No1)
   0.00053419 prot_Q9GZS9 [extracellular] + pmet_HMR_7342 [Golgi apparatus] => H+ [Golgi apparatus] + keratan sulfate I biosynthesis, precursor 8 [Golgi apparatus] + PAP [Golgi apparatus]
   Genes: CHST5

17. (arm)
   keratan sulfate I biosynthesis, precursor 8 + UDP-galactose => pmet_HMR_7343  (Golgi apparatus)
   Genes: B4GALT1 or B4GALT2 or B4GALT5 or B4GALT3

18. (No1)
   5.4616e-08 prot_P15291 [extracellular] + pmet_HMR_7343 [Golgi apparatus] => H+ [Golgi apparatus] + keratan sulfate I biosynthesis, precursor 9 [Golgi apparatus] + UDP [Golgi apparatus]
   Genes: B4GALT1

19. (arm)
   keratan sulfate I biosynthesis, precursor 9 + UDP-N-acetylglucosamine => pmet_HMR_7344  (Golgi apparatus)
   Genes: B3GNT7 or B3GNT2 or B4GAT1 or QTGAL or B3GNT4 or B3GNT8 or B3GNT3

20. (No1)
   0.00029869 prot_Q8NFL0 [extracellular] + pmet_HMR_7344 [Golgi apparatus] => H+ [Golgi apparatus] + keratan sulfate I biosynthesis, precursor 10 [Golgi apparatus] + UDP [Golgi apparatus]
   Genes: B3GNT7

21. (arm)
   keratan sulfate I biosynthesis, precursor 10 + PAPS => pmet_HMR_7345  (Golgi apparatus)
   Genes: CHST5 or CHST4 or CHST2 or CHST6

22. (No1)
   0.00053419 prot_Q9GZS9 [extracellular] + pmet_HMR_7345 [Golgi apparatus] => H+ [Golgi apparatus] + keratan sulfate I biosynthesis, precursor 11 [Golgi apparatus] + PAP [Golgi apparatus]
   Genes: CHST5

23. (arm)
   keratan sulfate I biosynthesis, precursor 11 + UDP-galactose => pmet_HMR_7346  (Golgi apparatus)
   Genes: B4GALT1 or B4GALT2 or B4GALT5 or B4GALT3

24. (No1)
   5.4616e-08 prot_P15291 [extracellular] + pmet_HMR_7346 [Golgi apparatus] => H+ [Golgi apparatus] + keratan sulfate I biosynthesis, precursor 12 [Golgi apparatus] + UDP [Golgi apparatus]
   Genes: B4GALT1

25. (arm)
   keratan sulfate I biosynthesis, precursor 12 + UDP-N-acetylglucosamine => pmet_HMR_7347  (Golgi apparatus)
   Genes: B3GNT7 or B3GNT2 or B4GAT1 or QTGAL or B3GNT4 or B3GNT8 or B3GNT3

26. (No1)
   0.00029869 prot_Q8NFL0 [extracellular] + pmet_HMR_7347 [Golgi apparatus] => H+ [Golgi apparatus] + keratan sulfate I biosynthesis, precursor 13 [Golgi apparatus] + UDP [Golgi apparatus]
   Genes: B3GNT7

27. (arm)
   keratan sulfate I biosynthesis, precursor 13 + PAPS => pmet_HMR_7348  (Golgi apparatus)
   Genes: CHST5 or CHST4 or CHST2 or CHST6

28. (No1)
   0.00053419 prot_Q9GZS9 [extracellular] + pmet_HMR_7348 [Golgi apparatus] => H+ [Golgi apparatus] + keratan sulfate I biosynthesis, precursor 14 [Golgi apparatus] + PAP [Golgi apparatus]
   Genes: CHST5

29. (arm)
   keratan sulfate I biosynthesis, precursor 14 + UDP-galactose => pmet_HMR_7349  (Golgi apparatus)
   Genes: B4GALT1 or B4GALT2 or B4GALT5 or B4GALT3

30. (No1)
   5.4616e-08 prot_P15291 [extracellular] + pmet_HMR_7349 [Golgi apparatus] => H+ [Golgi apparatus] + keratan sulfate I biosynthesis, precursor 15 [Golgi apparatus] + UDP [Golgi apparatus]
   Genes: B4GALT1

31. (arm)
   keratan sulfate I biosynthesis, precursor 15 + UDP-N-acetylglucosamine => pmet_HMR_7350  (Golgi apparatus)
   Genes: B3GNT7 or B3GNT2 or B4GAT1 or QTGAL or B3GNT4 or B3GNT8 or B3GNT3

32. (No1)
   0.00029869 prot_Q8NFL0 [extracellular] + pmet_HMR_7350 [Golgi apparatus] => H+ [Golgi apparatus] + keratan sulfate I biosynthesis, precursor 16 [Golgi apparatus] + UDP [Golgi apparatus]
   Genes: B3GNT7

33. (arm)
   keratan sulfate I biosynthesis, precursor 16 + PAPS => pmet_HMR_7351  (Golgi apparatus)
   Genes: CHST5 or CHST4 or CHST2 or CHST6

34. (No1)
   0.00053419 prot_Q9GZS9 [extracellular] + pmet_HMR_7351 [Golgi apparatus] => H+ [Golgi apparatus] + keratan sulfate I biosynthesis, precursor 17 [Golgi apparatus] + PAP [Golgi apparatus]
   Genes: CHST5

35. (arm)
   keratan sulfate I biosynthesis, precursor 17 + UDP-galactose => pmet_HMR_7352  (Golgi apparatus)
   Genes: B4GALT1 or B4GALT2 or B4GALT5 or B4GALT3

36. (No1)
   5.4616e-08 prot_P15291 [extracellular] + pmet_HMR_7352 [Golgi apparatus] => H+ [Golgi apparatus] + keratan sulfate I biosynthesis, precursor 18 [Golgi apparatus] + UDP [Golgi apparatus]
   Genes: B4GALT1

37. (arm)
   keratan sulfate I biosynthesis, precursor 18 + UDP-N-acetylglucosamine => pmet_HMR_7353  (Golgi apparatus)
   Genes: B3GNT7 or B3GNT2 or B4GAT1 or QTGAL or B3GNT4 or B3GNT8 or B3GNT3

38. (No1)
   0.00029869 prot_Q8NFL0 [extracellular] + pmet_HMR_7353 [Golgi apparatus] => H+ [Golgi apparatus] + keratan sulfate I biosynthesis, precursor 19 [Golgi apparatus] + UDP [Golgi apparatus]
   Genes: B3GNT7

39. (arm)
   keratan sulfate I biosynthesis, precursor 19 + PAPS => pmet_HMR_7354  (Golgi apparatus)
   Genes: CHST5 or CHST4 or CHST2 or CHST6

40. (No1)
   0.00053419 prot_Q9GZS9 [extracellular] + pmet_HMR_7354 [Golgi apparatus] => H+ [Golgi apparatus] + keratan sulfate I biosynthesis, precursor 20 [Golgi apparatus] + PAP [Golgi apparatus]
   Genes: CHST5

41. (arm)
   keratan sulfate I biosynthesis, precursor 20 + UDP-galactose => pmet_HMR_7355  (Golgi apparatus)
   Genes: B4GALT1 or B4GALT2 or B4GALT5 or B4GALT3

42. (No1)
   5.4616e-08 prot_P15291 [extracellular] + pmet_HMR_7355 [Golgi apparatus] => H+ [Golgi apparatus] + keratan sulfate I biosynthesis, precursor 21 [Golgi apparatus] + UDP [Golgi apparatus]
   Genes: B4GALT1

43. (arm)
   keratan sulfate I biosynthesis, precursor 21 + UDP-N-acetylglucosamine => pmet_HMR_7356  (Golgi apparatus)
   Genes: B3GNT7 or B3GNT2 or B4GAT1 or QTGAL or B3GNT4 or B3GNT8 or B3GNT3

44. (No1)
   0.00029869 prot_Q8NFL0 [extracellular] + pmet_HMR_7356 [Golgi apparatus] => H+ [Golgi apparatus] + keratan sulfate I biosynthesis, precursor 22 [Golgi apparatus] + UDP [Golgi apparatus]
   Genes: B3GNT7

45. (arm)
   keratan sulfate I biosynthesis, precursor 22 + PAPS => pmet_HMR_7357  (Golgi apparatus)
   Genes: CHST5 or CHST4 or CHST2 or CHST6

46. (No1)
   0.00053419 prot_Q9GZS9 [extracellular] + pmet_HMR_7357 [Golgi apparatus] => H+ [Golgi apparatus] + keratan sulfate I biosynthesis, precursor 23 [Golgi apparatus] + PAP [Golgi apparatus]
   Genes: CHST5

47. (arm)
   keratan sulfate I biosynthesis, precursor 23 + UDP-galactose => pmet_HMR_7358  (Golgi apparatus)
   Genes: B4GALT1 or B4GALT2 or B4GALT5 or B4GALT3

48. (No1)
   5.4616e-08 prot_P15291 [extracellular] + pmet_HMR_7358 [Golgi apparatus] => H+ [Golgi apparatus] + keratan sulfate I biosynthesis, precursor 24 [Golgi apparatus] + UDP [Golgi apparatus]
   Genes: B4GALT1

49. (arm)
   keratan sulfate I biosynthesis, precursor 24 + UDP-N-acetylglucosamine => pmet_HMR_7359  (Golgi apparatus)
   Genes: B3GNT7 or B3GNT2 or B4GAT1 or QTGAL or B3GNT4 or B3GNT8 or B3GNT3

50. (No1)
   0.00029869 prot_Q8NFL0 [extracellular] + pmet_HMR_7359 [Golgi apparatus] => H+ [Golgi apparatus] + keratan sulfate I biosynthesis, precursor 25 [Golgi apparatus] + UDP [Golgi apparatus]
   Genes: B3GNT7

51. (arm)
   keratan sulfate I biosynthesis, precursor 25 + PAPS => pmet_HMR_7360  (Golgi apparatus)
   Genes: CHST5 or CHST4 or CHST2 or CHST6

52. (No1)
   0.00053419 prot_Q9GZS9 [extracellular] + pmet_HMR_7360 [Golgi apparatus] => H+ [Golgi apparatus] + keratan sulfate I biosynthesis, precursor 26 [Golgi apparatus] + PAP [Golgi apparatus]
   Genes: CHST5

53. (arm)
   keratan sulfate I biosynthesis, precursor 26 + UDP-galactose => pmet_HMR_7361  (Golgi apparatus)
   Genes: B4GALT1 or B4GALT2 or B4GALT5 or B4GALT3

54. (No1)
   5.4616e-08 prot_P15291 [extracellular] + pmet_HMR_7361 [Golgi apparatus] => H+ [Golgi apparatus] + keratan sulfate I biosynthesis, precursor 27 [Golgi apparatus] + UDP [Golgi apparatus]
   Genes: B4GALT1

55. (arm)
   keratan sulfate I biosynthesis, precursor 27 + UDP-N-acetylglucosamine => pmet_HMR_7362  (Golgi apparatus)
   Genes: B3GNT7 or B3GNT2 or B4GAT1 or QTGAL or B3GNT4 or B3GNT8 or B3GNT3

56. (No1)
   0.00029869 prot_Q8NFL0 [extracellular] + pmet_HMR_7362 [Golgi apparatus] => H+ [Golgi apparatus] + keratan sulfate I biosynthesis, precursor 28 [Golgi apparatus] + UDP [Golgi apparatus]
   Genes: B3GNT7

57. (arm)
   keratan sulfate I biosynthesis, precursor 28 + PAPS => pmet_HMR_7363  (Golgi apparatus)
   Genes: CHST5 or CHST4 or CHST2 or CHST6

58. (No1)
   0.00053419 prot_Q9GZS9 [extracellular] + pmet_HMR_7363 [Golgi apparatus] => H+ [Golgi apparatus] + keratan sulfate I biosynthesis, precursor 29 [Golgi apparatus] + PAP [Golgi apparatus]
   Genes: CHST5

59. (arm)
   keratan sulfate I biosynthesis, precursor 29 + UDP-galactose => pmet_HMR_7364  (Golgi apparatus)
   Genes: B4GALT1 or B4GALT2 or B4GALT5 or B4GALT3

60. (No1)
   5.4616e-08 prot_P15291 [extracellular] + pmet_HMR_7364 [Golgi apparatus] => H+ [Golgi apparatus] + keratan sulfate I biosynthesis, precursor 30 [Golgi apparatus] + UDP [Golgi apparatus]
   Genes: B4GALT1

61. (arm)
   keratan sulfate I biosynthesis, precursor 30 + UDP-N-acetylglucosamine => pmet_HMR_7365  (Golgi apparatus)
   Genes: B3GNT7 or B3GNT2 or B4GAT1 or QTGAL or B3GNT4 or B3GNT8 or B3GNT3

62. (No1)
   0.00029869 prot_Q8NFL0 [extracellular] + pmet_HMR_7365 [Golgi apparatus] => H+ [Golgi apparatus] + keratan sulfate I biosynthesis, precursor 31 [Golgi apparatus] + UDP [Golgi apparatus]
   Genes: B3GNT7

63. (arm)
   keratan sulfate I biosynthesis, precursor 31 + PAPS => pmet_HMR_7366  (Golgi apparatus)
   Genes: CHST5 or CHST4 or CHST2 or CHST6

64. (No1)
   0.00053419 prot_Q9GZS9 [extracellular] + pmet_HMR_7366 [Golgi apparatus] => H+ [Golgi apparatus] + keratan sulfate I biosynthesis, precursor 32 [Golgi apparatus] + PAP [Golgi apparatus]
   Genes: CHST5

65. (arm)
   keratan sulfate I biosynthesis, precursor 32 + UDP-galactose => pmet_HMR_7367  (Golgi apparatus)
   Genes: B4GALT1 or B4GALT2 or B4GALT5 or B4GALT3

66. (No1)
   5.4616e-08 prot_P15291 [extracellular] + pmet_HMR_7367 [Golgi apparatus] => H+ [Golgi apparatus] + keratan sulfate I biosynthesis, precursor 33 [Golgi apparatus] + UDP [Golgi apparatus]
   Genes: B4GALT1

67. (arm)
   keratan sulfate I biosynthesis, precursor 33 + UDP-N-acetylglucosamine => pmet_HMR_7368  (Golgi apparatus)
   Genes: B3GNT7 or B3GNT2 or B4GAT1 or QTGAL or B3GNT4 or B3GNT8 or B3GNT3

68. (No1)
   0.00029869 prot_Q8NFL0 [extracellular] + pmet_HMR_7368 [Golgi apparatus] => H+ [Golgi apparatus] + keratan sulfate I biosynthesis, precursor 34 [Golgi apparatus] + UDP [Golgi apparatus]
   Genes: B3GNT7

69. (arm)
   keratan sulfate I biosynthesis, precursor 34 + PAPS => pmet_HMR_7369  (Golgi apparatus)
   Genes: CHST5 or CHST4 or CHST2 or CHST6

70. (No1)
   0.00053419 prot_Q9GZS9 [extracellular] + pmet_HMR_7369 [Golgi apparatus] => H+ [Golgi apparatus] + keratan sulfate I biosynthesis, precursor 35 [Golgi apparatus] + PAP [Golgi apparatus]
   Genes: CHST5

71. (arm)
   keratan sulfate I biosynthesis, precursor 35 + UDP-galactose => pmet_HMR_7370  (Golgi apparatus)
   Genes: B4GALT1 or B4GALT2 or B4GALT5 or B4GALT3

72. (No1)
   5.4616e-08 prot_P15291 [extracellular] + pmet_HMR_7370 [Golgi apparatus] => H+ [Golgi apparatus] + keratan sulfate I biosynthesis, precursor 36 [Golgi apparatus] + UDP [Golgi apparatus]
   Genes: B4GALT1

73. (arm)
   keratan sulfate I biosynthesis, precursor 36 + PAPS => pmet_HMR_7371  (Golgi apparatus)
   Genes: CHST3 or CHST7 or CHST1

74. (No1)
   1.0769 prot_Q7LGC8 [extracellular] + pmet_HMR_7371 [Golgi apparatus] => H+ [Golgi apparatus] + keratan sulfate I [Golgi apparatus] + PAP [Golgi apparatus]
   Genes: CHST3

75. (No2)
   1.0769 prot_Q9NS84 [extracellular] + pmet_HMR_7371 [Golgi apparatus] => H+ [Golgi apparatus] + keratan sulfate I [Golgi apparatus] + PAP [Golgi apparatus]
   Genes: CHST7

76. (No3)
   pmet_HMR_7371 [Golgi apparatus] + 5.3419 prot_O43916 [extracellular] => H+ [Golgi apparatus] + keratan sulfate I [Golgi apparatus] + PAP [Golgi apparatus]
   Genes: CHST1

77. (No2)
   5.4616e-08 prot_O60909 [extracellular] + pmet_HMR_7370 [Golgi apparatus] => H+ [Golgi apparatus] + keratan sulfate I biosynthesis, precursor 36 [Golgi apparatus] + UDP [Golgi apparatus]
   Genes: B4GALT2

78. (No3)
   5.4616e-08 prot_O43286 [extracellular] + pmet_HMR_7370 [Golgi apparatus] => H+ [Golgi apparatus] + keratan sulfate I biosynthesis, precursor 36 [Golgi apparatus] + UDP [Golgi apparatus]
   Genes: B4GALT5

79. (No4)
   5.4616e-08 prot_O60512 [extracellular] + pmet_HMR_7370 [Golgi apparatus] => H+ [Golgi apparatus] + keratan sulfate I biosynthesis, precursor 36 [Golgi apparatus] + UDP [Golgi apparatus]
   Genes: B4GALT3

80. (No2)
   0.00053419 prot_Q8NCG5 [extracellular] + pmet_HMR_7369 [Golgi apparatus] => H+ [Golgi apparatus] + keratan sulfate I biosynthesis, precursor 35 [Golgi apparatus] + PAP [Golgi apparatus]
   Genes: CHST4

81. (No3)
   0.00053419 prot_Q9Y4C5 [extracellular] + pmet_HMR_7369 [Golgi apparatus] => H+ [Golgi apparatus] + keratan sulfate I biosynthesis, precursor 35 [Golgi apparatus] + PAP [Golgi apparatus]
   Genes: CHST2

82. (No4)
   0.00053419 prot_Q9GZX3 [extracellular] + pmet_HMR_7369 [Golgi apparatus] => H+ [Golgi apparatus] + keratan sulfate I biosynthesis, precursor 35 [Golgi apparatus] + PAP [Golgi apparatus]
   Genes: CHST6

83. (No2)
   0.0015694 prot_Q9NY97 [extracellular] + pmet_HMR_7368 [Golgi apparatus] => H+ [Golgi apparatus] + keratan sulfate I biosynthesis, precursor 34 [Golgi apparatus] + UDP [Golgi apparatus]
   Genes: B3GNT2

84. (No3)
   0.00029869 prot_O43505 [extracellular] + pmet_HMR_7368 [Golgi apparatus] => H+ [Golgi apparatus] + keratan sulfate I biosynthesis, precursor 34 [Golgi apparatus] + UDP [Golgi apparatus]
   Genes: B4GAT1

85. (No4)
   0.00029869 prot_Q67FW5 [extracellular] + pmet_HMR_7368 [Golgi apparatus] => H+ [Golgi apparatus] + keratan sulfate I biosynthesis, precursor 34 [Golgi apparatus] + UDP [Golgi apparatus]
   Genes: QTGAL

86. (No5)
   0.0015694 prot_Q9C0J1 [extracellular] + pmet_HMR_7368 [Golgi apparatus] => H+ [Golgi apparatus] + keratan sulfate I biosynthesis, precursor 34 [Golgi apparatus] + UDP [Golgi apparatus]
   Genes: B3GNT4

87. (No6)
   0.00029869 prot_Q7Z7M8 [extracellular] + pmet_HMR_7368 [Golgi apparatus] => H+ [Golgi apparatus] + keratan sulfate I biosynthesis, precursor 34 [Golgi apparatus] + UDP [Golgi apparatus]
   Genes: B3GNT8

88. (No7)
   0.0015694 prot_Q9Y2A9 [extracellular] + pmet_HMR_7368 [Golgi apparatus] => H+ [Golgi apparatus] + keratan sulfate I biosynthesis, precursor 34 [Golgi apparatus] + UDP [Golgi apparatus]
   Genes: B3GNT3

89. (No2)
   5.4616e-08 prot_O60909 [extracellular] + pmet_HMR_7367 [Golgi apparatus] => H+ [Golgi apparatus] + keratan sulfate I biosynthesis, precursor 33 [Golgi apparatus] + UDP [Golgi apparatus]
   Genes: B4GALT2

90. (No3)
   5.4616e-08 prot_O43286 [extracellular] + pmet_HMR_7367 [Golgi apparatus] => H+ [Golgi apparatus] + keratan sulfate I biosynthesis, precursor 33 [Golgi apparatus] + UDP [Golgi apparatus]
   Genes: B4GALT5

91. (No4)
   5.4616e-08 prot_O60512 [extracellular] + pmet_HMR_7367 [Golgi apparatus] => H+ [Golgi apparatus] + keratan sulfate I biosynthesis, precursor 33 [Golgi apparatus] + UDP [Golgi apparatus]
   Genes: B4GALT3

92. (No2)
   0.00053419 prot_Q8NCG5 [extracellular] + pmet_HMR_7366 [Golgi apparatus] => H+ [Golgi apparatus] + keratan sulfate I biosynthesis, precursor 32 [Golgi apparatus] + PAP [Golgi apparatus]
   Genes: CHST4

93. (No3)
   0.00053419 prot_Q9Y4C5 [extracellular] + pmet_HMR_7366 [Golgi apparatus] => H+ [Golgi apparatus] + keratan sulfate I biosynthesis, precursor 32 [Golgi apparatus] + PAP [Golgi apparatus]
   Genes: CHST2

94. (No4)
   0.00053419 prot_Q9GZX3 [extracellular] + pmet_HMR_7366 [Golgi apparatus] => H+ [Golgi apparatus] + keratan sulfate I biosynthesis, precursor 32 [Golgi apparatus] + PAP [Golgi apparatus]
   Genes: CHST6

95. (No2)
   0.0015694 prot_Q9NY97 [extracellular] + pmet_HMR_7365 [Golgi apparatus] => H+ [Golgi apparatus] + keratan sulfate I biosynthesis, precursor 31 [Golgi apparatus] + UDP [Golgi apparatus]
   Genes: B3GNT2

96. (No3)
   0.00029869 prot_O43505 [extracellular] + pmet_HMR_7365 [Golgi apparatus] => H+ [Golgi apparatus] + keratan sulfate I biosynthesis, precursor 31 [Golgi apparatus] + UDP [Golgi apparatus]
   Genes: B4GAT1

97. (No4)
   0.00029869 prot_Q67FW5 [extracellular] + pmet_HMR_7365 [Golgi apparatus] => H+ [Golgi apparatus] + keratan sulfate I biosynthesis, precursor 31 [Golgi apparatus] + UDP [Golgi apparatus]
   Genes: QTGAL

98. (No5)
   0.0015694 prot_Q9C0J1 [extracellular] + pmet_HMR_7365 [Golgi apparatus] => H+ [Golgi apparatus] + keratan sulfate I biosynthesis, precursor 31 [Golgi apparatus] + UDP [Golgi apparatus]
   Genes: B3GNT4

99. (No6)
   0.00029869 prot_Q7Z7M8 [extracellular] + pmet_HMR_7365 [Golgi apparatus] => H+ [Golgi apparatus] + keratan sulfate I biosynthesis, precursor 31 [Golgi apparatus] + UDP [Golgi apparatus]
   Genes: B3GNT8

100. (No7)
   0.0015694 prot_Q9Y2A9 [extracellular] + pmet_HMR_7365 [Golgi apparatus] => H+ [Golgi apparatus] + keratan sulfate I biosynthesis, precursor 31 [Golgi apparatus] + UDP [Golgi apparatus]
   Genes: B3GNT3

101. (No2)
   5.4616e-08 prot_O60909 [extracellular] + pmet_HMR_7364 [Golgi apparatus] => H+ [Golgi apparatus] + keratan sulfate I biosynthesis, precursor 30 [Golgi apparatus] + UDP [Golgi apparatus]
   Genes: B4GALT2

102. (No3)
   5.4616e-08 prot_O43286 [extracellular] + pmet_HMR_7364 [Golgi apparatus] => H+ [Golgi apparatus] + keratan sulfate I biosynthesis, precursor 30 [Golgi apparatus] + UDP [Golgi apparatus]
   Genes: B4GALT5

103. (No4)
   5.4616e-08 prot_O60512 [extracellular] + pmet_HMR_7364 [Golgi apparatus] => H+ [Golgi apparatus] + keratan sulfate I biosynthesis, precursor 30 [Golgi apparatus] + UDP [Golgi apparatus]
   Genes: B4GALT3

104. (No2)
   0.00053419 prot_Q8NCG5 [extracellular] + pmet_HMR_7363 [Golgi apparatus] => H+ [Golgi apparatus] + keratan sulfate I biosynthesis, precursor 29 [Golgi apparatus] + PAP [Golgi apparatus]
   Genes: CHST4

105. (No3)
   0.00053419 prot_Q9Y4C5 [extracellular] + pmet_HMR_7363 [Golgi apparatus] => H+ [Golgi apparatus] + keratan sulfate I biosynthesis, precursor 29 [Golgi apparatus] + PAP [Golgi apparatus]
   Genes: CHST2

106. (No4)
   0.00053419 prot_Q9GZX3 [extracellular] + pmet_HMR_7363 [Golgi apparatus] => H+ [Golgi apparatus] + keratan sulfate I biosynthesis, precursor 29 [Golgi apparatus] + PAP [Golgi apparatus]
   Genes: CHST6

107. (No2)
   0.0015694 prot_Q9NY97 [extracellular] + pmet_HMR_7362 [Golgi apparatus] => H+ [Golgi apparatus] + keratan sulfate I biosynthesis, precursor 28 [Golgi apparatus] + UDP [Golgi apparatus]
   Genes: B3GNT2

108. (No3)
   0.00029869 prot_O43505 [extracellular] + pmet_HMR_7362 [Golgi apparatus] => H+ [Golgi apparatus] + keratan sulfate I biosynthesis, precursor 28 [Golgi apparatus] + UDP [Golgi apparatus]
   Genes: B4GAT1

109. (No4)
   0.00029869 prot_Q67FW5 [extracellular] + pmet_HMR_7362 [Golgi apparatus] => H+ [Golgi apparatus] + keratan sulfate I biosynthesis, precursor 28 [Golgi apparatus] + UDP [Golgi apparatus]
   Genes: QTGAL

110. (No5)
   0.0015694 prot_Q9C0J1 [extracellular] + pmet_HMR_7362 [Golgi apparatus] => H+ [Golgi apparatus] + keratan sulfate I biosynthesis, precursor 28 [Golgi apparatus] + UDP [Golgi apparatus]
   Genes: B3GNT4

111. (No6)
   0.00029869 prot_Q7Z7M8 [extracellular] + pmet_HMR_7362 [Golgi apparatus] => H+ [Golgi apparatus] + keratan sulfate I biosynthesis, precursor 28 [Golgi apparatus] + UDP [Golgi apparatus]
   Genes: B3GNT8

112. (No7)
   0.0015694 prot_Q9Y2A9 [extracellular] + pmet_HMR_7362 [Golgi apparatus] => H+ [Golgi apparatus] + keratan sulfate I biosynthesis, precursor 28 [Golgi apparatus] + UDP [Golgi apparatus]
   Genes: B3GNT3

113. (No2)
   5.4616e-08 prot_O60909 [extracellular] + pmet_HMR_7361 [Golgi apparatus] => H+ [Golgi apparatus] + keratan sulfate I biosynthesis, precursor 27 [Golgi apparatus] + UDP [Golgi apparatus]
   Genes: B4GALT2

114. (No3)
   5.4616e-08 prot_O43286 [extracellular] + pmet_HMR_7361 [Golgi apparatus] => H+ [Golgi apparatus] + keratan sulfate I biosynthesis, precursor 27 [Golgi apparatus] + UDP [Golgi apparatus]
   Genes: B4GALT5

115. (No4)
   5.4616e-08 prot_O60512 [extracellular] + pmet_HMR_7361 [Golgi apparatus] => H+ [Golgi apparatus] + keratan sulfate I biosynthesis, precursor 27 [Golgi apparatus] + UDP [Golgi apparatus]
   Genes: B4GALT3

116. (No2)
   0.00053419 prot_Q8NCG5 [extracellular] + pmet_HMR_7360 [Golgi apparatus] => H+ [Golgi apparatus] + keratan sulfate I biosynthesis, precursor 26 [Golgi apparatus] + PAP [Golgi apparatus]
   Genes: CHST4

117. (No3)
   0.00053419 prot_Q9Y4C5 [extracellular] + pmet_HMR_7360 [Golgi apparatus] => H+ [Golgi apparatus] + keratan sulfate I biosynthesis, precursor 26 [Golgi apparatus] + PAP [Golgi apparatus]
   Genes: CHST2

118. (No4)
   0.00053419 prot_Q9GZX3 [extracellular] + pmet_HMR_7360 [Golgi apparatus] => H+ [Golgi apparatus] + keratan sulfate I biosynthesis, precursor 26 [Golgi apparatus] + PAP [Golgi apparatus]
   Genes: CHST6

119. (No2)
   0.0015694 prot_Q9NY97 [extracellular] + pmet_HMR_7359 [Golgi apparatus] => H+ [Golgi apparatus] + keratan sulfate I biosynthesis, precursor 25 [Golgi apparatus] + UDP [Golgi apparatus]
   Genes: B3GNT2

120. (No3)
   0.00029869 prot_O43505 [extracellular] + pmet_HMR_7359 [Golgi apparatus] => H+ [Golgi apparatus] + keratan sulfate I biosynthesis, precursor 25 [Golgi apparatus] + UDP [Golgi apparatus]
   Genes: B4GAT1

121. (No4)
   0.00029869 prot_Q67FW5 [extracellular] + pmet_HMR_7359 [Golgi apparatus] => H+ [Golgi apparatus] + keratan sulfate I biosynthesis, precursor 25 [Golgi apparatus] + UDP [Golgi apparatus]
   Genes: QTGAL

122. (No5)
   0.0015694 prot_Q9C0J1 [extracellular] + pmet_HMR_7359 [Golgi apparatus] => H+ [Golgi apparatus] + keratan sulfate I biosynthesis, precursor 25 [Golgi apparatus] + UDP [Golgi apparatus]
   Genes: B3GNT4

123. (No6)
   0.00029869 prot_Q7Z7M8 [extracellular] + pmet_HMR_7359 [Golgi apparatus] => H+ [Golgi apparatus] + keratan sulfate I biosynthesis, precursor 25 [Golgi apparatus] + UDP [Golgi apparatus]
   Genes: B3GNT8

124. (No7)
   0.0015694 prot_Q9Y2A9 [extracellular] + pmet_HMR_7359 [Golgi apparatus] => H+ [Golgi apparatus] + keratan sulfate I biosynthesis, precursor 25 [Golgi apparatus] + UDP [Golgi apparatus]
   Genes: B3GNT3

125. (No2)
   5.4616e-08 prot_O60909 [extracellular] + pmet_HMR_7358 [Golgi apparatus] => H+ [Golgi apparatus] + keratan sulfate I biosynthesis, precursor 24 [Golgi apparatus] + UDP [Golgi apparatus]
   Genes: B4GALT2

126. (No3)
   5.4616e-08 prot_O43286 [extracellular] + pmet_HMR_7358 [Golgi apparatus] => H+ [Golgi apparatus] + keratan sulfate I biosynthesis, precursor 24 [Golgi apparatus] + UDP [Golgi apparatus]
   Genes: B4GALT5

127. (No4)
   5.4616e-08 prot_O60512 [extracellular] + pmet_HMR_7358 [Golgi apparatus] => H+ [Golgi apparatus] + keratan sulfate I biosynthesis, precursor 24 [Golgi apparatus] + UDP [Golgi apparatus]
   Genes: B4GALT3

128. (No2)
   0.00053419 prot_Q8NCG5 [extracellular] + pmet_HMR_7357 [Golgi apparatus] => H+ [Golgi apparatus] + keratan sulfate I biosynthesis, precursor 23 [Golgi apparatus] + PAP [Golgi apparatus]
   Genes: CHST4

129. (No3)
   0.00053419 prot_Q9Y4C5 [extracellular] + pmet_HMR_7357 [Golgi apparatus] => H+ [Golgi apparatus] + keratan sulfate I biosynthesis, precursor 23 [Golgi apparatus] + PAP [Golgi apparatus]
   Genes: CHST2

130. (No4)
   0.00053419 prot_Q9GZX3 [extracellular] + pmet_HMR_7357 [Golgi apparatus] => H+ [Golgi apparatus] + keratan sulfate I biosynthesis, precursor 23 [Golgi apparatus] + PAP [Golgi apparatus]
   Genes: CHST6

131. (No2)
   0.0015694 prot_Q9NY97 [extracellular] + pmet_HMR_7356 [Golgi apparatus] => H+ [Golgi apparatus] + keratan sulfate I biosynthesis, precursor 22 [Golgi apparatus] + UDP [Golgi apparatus]
   Genes: B3GNT2

132. (No3)
   0.00029869 prot_O43505 [extracellular] + pmet_HMR_7356 [Golgi apparatus] => H+ [Golgi apparatus] + keratan sulfate I biosynthesis, precursor 22 [Golgi apparatus] + UDP [Golgi apparatus]
   Genes: B4GAT1

133. (No4)
   0.00029869 prot_Q67FW5 [extracellular] + pmet_HMR_7356 [Golgi apparatus] => H+ [Golgi apparatus] + keratan sulfate I biosynthesis, precursor 22 [Golgi apparatus] + UDP [Golgi apparatus]
   Genes: QTGAL

134. (No5)
   0.0015694 prot_Q9C0J1 [extracellular] + pmet_HMR_7356 [Golgi apparatus] => H+ [Golgi apparatus] + keratan sulfate I biosynthesis, precursor 22 [Golgi apparatus] + UDP [Golgi apparatus]
   Genes: B3GNT4

135. (No6)
   0.00029869 prot_Q7Z7M8 [extracellular] + pmet_HMR_7356 [Golgi apparatus] => H+ [Golgi apparatus] + keratan sulfate I biosynthesis, precursor 22 [Golgi apparatus] + UDP [Golgi apparatus]
   Genes: B3GNT8

136. (No7)
   0.0015694 prot_Q9Y2A9 [extracellular] + pmet_HMR_7356 [Golgi apparatus] => H+ [Golgi apparatus] + keratan sulfate I biosynthesis, precursor 22 [Golgi apparatus] + UDP [Golgi apparatus]
   Genes: B3GNT3

137. (No2)
   5.4616e-08 prot_O60909 [extracellular] + pmet_HMR_7355 [Golgi apparatus] => H+ [Golgi apparatus] + keratan sulfate I biosynthesis, precursor 21 [Golgi apparatus] + UDP [Golgi apparatus]
   Genes: B4GALT2

138. (No3)
   5.4616e-08 prot_O43286 [extracellular] + pmet_HMR_7355 [Golgi apparatus] => H+ [Golgi apparatus] + keratan sulfate I biosynthesis, precursor 21 [Golgi apparatus] + UDP [Golgi apparatus]
   Genes: B4GALT5

139. (No4)
   5.4616e-08 prot_O60512 [extracellular] + pmet_HMR_7355 [Golgi apparatus] => H+ [Golgi apparatus] + keratan sulfate I biosynthesis, precursor 21 [Golgi apparatus] + UDP [Golgi apparatus]
   Genes: B4GALT3

140. (No2)
   0.00053419 prot_Q8NCG5 [extracellular] + pmet_HMR_7354 [Golgi apparatus] => H+ [Golgi apparatus] + keratan sulfate I biosynthesis, precursor 20 [Golgi apparatus] + PAP [Golgi apparatus]
   Genes: CHST4

141. (No3)
   0.00053419 prot_Q9Y4C5 [extracellular] + pmet_HMR_7354 [Golgi apparatus] => H+ [Golgi apparatus] + keratan sulfate I biosynthesis, precursor 20 [Golgi apparatus] + PAP [Golgi apparatus]
   Genes: CHST2

142. (No4)
   0.00053419 prot_Q9GZX3 [extracellular] + pmet_HMR_7354 [Golgi apparatus] => H+ [Golgi apparatus] + keratan sulfate I biosynthesis, precursor 20 [Golgi apparatus] + PAP [Golgi apparatus]
   Genes: CHST6

143. (No2)
   0.0015694 prot_Q9NY97 [extracellular] + pmet_HMR_7353 [Golgi apparatus] => H+ [Golgi apparatus] + keratan sulfate I biosynthesis, precursor 19 [Golgi apparatus] + UDP [Golgi apparatus]
   Genes: B3GNT2

144. (No3)
   0.00029869 prot_O43505 [extracellular] + pmet_HMR_7353 [Golgi apparatus] => H+ [Golgi apparatus] + keratan sulfate I biosynthesis, precursor 19 [Golgi apparatus] + UDP [Golgi apparatus]
   Genes: B4GAT1

145. (No4)
   0.00029869 prot_Q67FW5 [extracellular] + pmet_HMR_7353 [Golgi apparatus] => H+ [Golgi apparatus] + keratan sulfate I biosynthesis, precursor 19 [Golgi apparatus] + UDP [Golgi apparatus]
   Genes: QTGAL

146. (No5)
   0.0015694 prot_Q9C0J1 [extracellular] + pmet_HMR_7353 [Golgi apparatus] => H+ [Golgi apparatus] + keratan sulfate I biosynthesis, precursor 19 [Golgi apparatus] + UDP [Golgi apparatus]
   Genes: B3GNT4

147. (No6)
   0.00029869 prot_Q7Z7M8 [extracellular] + pmet_HMR_7353 [Golgi apparatus] => H+ [Golgi apparatus] + keratan sulfate I biosynthesis, precursor 19 [Golgi apparatus] + UDP [Golgi apparatus]
   Genes: B3GNT8

148. (No7)
   0.0015694 prot_Q9Y2A9 [extracellular] + pmet_HMR_7353 [Golgi apparatus] => H+ [Golgi apparatus] + keratan sulfate I biosynthesis, precursor 19 [Golgi apparatus] + UDP [Golgi apparatus]
   Genes: B3GNT3

149. (No2)
   5.4616e-08 prot_O60909 [extracellular] + pmet_HMR_7352 [Golgi apparatus] => H+ [Golgi apparatus] + keratan sulfate I biosynthesis, precursor 18 [Golgi apparatus] + UDP [Golgi apparatus]
   Genes: B4GALT2

150. (No3)
   5.4616e-08 prot_O43286 [extracellular] + pmet_HMR_7352 [Golgi apparatus] => H+ [Golgi apparatus] + keratan sulfate I biosynthesis, precursor 18 [Golgi apparatus] + UDP [Golgi apparatus]
   Genes: B4GALT5

151. (No4)
   5.4616e-08 prot_O60512 [extracellular] + pmet_HMR_7352 [Golgi apparatus] => H+ [Golgi apparatus] + keratan sulfate I biosynthesis, precursor 18 [Golgi apparatus] + UDP [Golgi apparatus]
   Genes: B4GALT3

152. (No2)
   0.00053419 prot_Q8NCG5 [extracellular] + pmet_HMR_7351 [Golgi apparatus] => H+ [Golgi apparatus] + keratan sulfate I biosynthesis, precursor 17 [Golgi apparatus] + PAP [Golgi apparatus]
   Genes: CHST4

153. (No3)
   0.00053419 prot_Q9Y4C5 [extracellular] + pmet_HMR_7351 [Golgi apparatus] => H+ [Golgi apparatus] + keratan sulfate I biosynthesis, precursor 17 [Golgi apparatus] + PAP [Golgi apparatus]
   Genes: CHST2

154. (No4)
   0.00053419 prot_Q9GZX3 [extracellular] + pmet_HMR_7351 [Golgi apparatus] => H+ [Golgi apparatus] + keratan sulfate I biosynthesis, precursor 17 [Golgi apparatus] + PAP [Golgi apparatus]
   Genes: CHST6

155. (No2)
   0.0015694 prot_Q9NY97 [extracellular] + pmet_HMR_7350 [Golgi apparatus] => H+ [Golgi apparatus] + keratan sulfate I biosynthesis, precursor 16 [Golgi apparatus] + UDP [Golgi apparatus]
   Genes: B3GNT2

156. (No3)
   0.00029869 prot_O43505 [extracellular] + pmet_HMR_7350 [Golgi apparatus] => H+ [Golgi apparatus] + keratan sulfate I biosynthesis, precursor 16 [Golgi apparatus] + UDP [Golgi apparatus]
   Genes: B4GAT1

157. (No4)
   0.00029869 prot_Q67FW5 [extracellular] + pmet_HMR_7350 [Golgi apparatus] => H+ [Golgi apparatus] + keratan sulfate I biosynthesis, precursor 16 [Golgi apparatus] + UDP [Golgi apparatus]
   Genes: QTGAL

158. (No5)
   0.0015694 prot_Q9C0J1 [extracellular] + pmet_HMR_7350 [Golgi apparatus] => H+ [Golgi apparatus] + keratan sulfate I biosynthesis, precursor 16 [Golgi apparatus] + UDP [Golgi apparatus]
   Genes: B3GNT4

159. (No6)
   0.00029869 prot_Q7Z7M8 [extracellular] + pmet_HMR_7350 [Golgi apparatus] => H+ [Golgi apparatus] + keratan sulfate I biosynthesis, precursor 16 [Golgi apparatus] + UDP [Golgi apparatus]
   Genes: B3GNT8

160. (No7)
   0.0015694 prot_Q9Y2A9 [extracellular] + pmet_HMR_7350 [Golgi apparatus] => H+ [Golgi apparatus] + keratan sulfate I biosynthesis, precursor 16 [Golgi apparatus] + UDP [Golgi apparatus]
   Genes: B3GNT3

161. (No2)
   5.4616e-08 prot_O60909 [extracellular] + pmet_HMR_7349 [Golgi apparatus] => H+ [Golgi apparatus] + keratan sulfate I biosynthesis, precursor 15 [Golgi apparatus] + UDP [Golgi apparatus]
   Genes: B4GALT2

162. (No3)
   5.4616e-08 prot_O43286 [extracellular] + pmet_HMR_7349 [Golgi apparatus] => H+ [Golgi apparatus] + keratan sulfate I biosynthesis, precursor 15 [Golgi apparatus] + UDP [Golgi apparatus]
   Genes: B4GALT5

163. (No4)
   5.4616e-08 prot_O60512 [extracellular] + pmet_HMR_7349 [Golgi apparatus] => H+ [Golgi apparatus] + keratan sulfate I biosynthesis, precursor 15 [Golgi apparatus] + UDP [Golgi apparatus]
   Genes: B4GALT3

164. (No2)
   0.00053419 prot_Q8NCG5 [extracellular] + pmet_HMR_7348 [Golgi apparatus] => H+ [Golgi apparatus] + keratan sulfate I biosynthesis, precursor 14 [Golgi apparatus] + PAP [Golgi apparatus]
   Genes: CHST4

165. (No3)
   0.00053419 prot_Q9Y4C5 [extracellular] + pmet_HMR_7348 [Golgi apparatus] => H+ [Golgi apparatus] + keratan sulfate I biosynthesis, precursor 14 [Golgi apparatus] + PAP [Golgi apparatus]
   Genes: CHST2

166. (No4)
   0.00053419 prot_Q9GZX3 [extracellular] + pmet_HMR_7348 [Golgi apparatus] => H+ [Golgi apparatus] + keratan sulfate I biosynthesis, precursor 14 [Golgi apparatus] + PAP [Golgi apparatus]
   Genes: CHST6

167. (No2)
   0.0015694 prot_Q9NY97 [extracellular] + pmet_HMR_7347 [Golgi apparatus] => H+ [Golgi apparatus] + keratan sulfate I biosynthesis, precursor 13 [Golgi apparatus] + UDP [Golgi apparatus]
   Genes: B3GNT2

168. (No3)
   0.00029869 prot_O43505 [extracellular] + pmet_HMR_7347 [Golgi apparatus] => H+ [Golgi apparatus] + keratan sulfate I biosynthesis, precursor 13 [Golgi apparatus] + UDP [Golgi apparatus]
   Genes: B4GAT1

169. (No4)
   0.00029869 prot_Q67FW5 [extracellular] + pmet_HMR_7347 [Golgi apparatus] => H+ [Golgi apparatus] + keratan sulfate I biosynthesis, precursor 13 [Golgi apparatus] + UDP [Golgi apparatus]
   Genes: QTGAL

170. (No5)
   0.0015694 prot_Q9C0J1 [extracellular] + pmet_HMR_7347 [Golgi apparatus] => H+ [Golgi apparatus] + keratan sulfate I biosynthesis, precursor 13 [Golgi apparatus] + UDP [Golgi apparatus]
   Genes: B3GNT4

171. (No6)
   0.00029869 prot_Q7Z7M8 [extracellular] + pmet_HMR_7347 [Golgi apparatus] => H+ [Golgi apparatus] + keratan sulfate I biosynthesis, precursor 13 [Golgi apparatus] + UDP [Golgi apparatus]
   Genes: B3GNT8

172. (No7)
   0.0015694 prot_Q9Y2A9 [extracellular] + pmet_HMR_7347 [Golgi apparatus] => H+ [Golgi apparatus] + keratan sulfate I biosynthesis, precursor 13 [Golgi apparatus] + UDP [Golgi apparatus]
   Genes: B3GNT3

173. (No2)
   5.4616e-08 prot_O60909 [extracellular] + pmet_HMR_7346 [Golgi apparatus] => H+ [Golgi apparatus] + keratan sulfate I biosynthesis, precursor 12 [Golgi apparatus] + UDP [Golgi apparatus]
   Genes: B4GALT2

174. (No3)
   5.4616e-08 prot_O43286 [extracellular] + pmet_HMR_7346 [Golgi apparatus] => H+ [Golgi apparatus] + keratan sulfate I biosynthesis, precursor 12 [Golgi apparatus] + UDP [Golgi apparatus]
   Genes: B4GALT5

175. (No4)
   5.4616e-08 prot_O60512 [extracellular] + pmet_HMR_7346 [Golgi apparatus] => H+ [Golgi apparatus] + keratan sulfate I biosynthesis, precursor 12 [Golgi apparatus] + UDP [Golgi apparatus]
   Genes: B4GALT3

176. (No2)
   0.00053419 prot_Q8NCG5 [extracellular] + pmet_HMR_7345 [Golgi apparatus] => H+ [Golgi apparatus] + keratan sulfate I biosynthesis, precursor 11 [Golgi apparatus] + PAP [Golgi apparatus]
   Genes: CHST4

Subsystem: Keratan sulfate biosynthesis